Purine synthesis in Butyricicoccus nov ERR2221182
Subsystem of AGORA2 Butyricicoccus nov ERR2221182, a genome-scale metabolic model of Butyricicoccus nov ERR2221182, version 2.01. It holds 11 reactions and 9 genes.

- N6-(1,2-Dicarboxyethyl)-AMP <-> AMP + Fumarate in the cytosol. adenylsuccinate lyase (EC 4.3.2.2), encoded by ERR2221182.contigs.RAST.CDS.3102.
- (S)-2-[5-Amino-1-(5-phospho-D-ribosyl)imidazole-4-carboxamido]succinate <-> 5-Amino-1-(5-Phospho-D-ribosyl)imidazole-4-carboxamide + Fumarate in the cytosol. adenylosuccinate lyase (EC 4.3.2.2), encoded by ERR2221182.contigs.RAST.CDS.3102.
- 10-Formyltetrahydrofolate + 5-Amino-1-(5-Phospho-D-ribosyl)imidazole-4-carboxamide <-> 5-Formamido-1-(5-phospho-D-ribosyl)imidazole-4-carboxamide + 5,6,7,8-Tetrahydrofolate in the cytosol. Phosphoribosylaminoimidazolecarboxamide Formyltransferase (EC 2.1.2.3), encoded by ERR2221182.contigs.RAST.CDS.2816 and ERR2221182.contigs.RAST.CDS.2816.
- H2O + IMP <-> 5-Formamido-1-(5-phospho-D-ribosyl)imidazole-4-carboxamide in the cytosol. IMP Cyclohydrolase (EC 2.1.2.3, 3.5.4.10), encoded by ERR2221182.contigs.RAST.CDS.2816 and ERR2221182.contigs.RAST.CDS.2816.
- L-glutamine + H2O + 5-Phospho-alpha-D-ribose 1-diphosphate -> L-glutamate + Diphosphate + 5-Phospho-beta-D-ribosylamine in the cytosol. Glutamine Phosphoribosyldiphosphate Amidotransferase (EC 2.4.2.14), encoded by ERR2221182.contigs.RAST.CDS.2820.
- ATP + Glycine + 5-Phospho-beta-D-ribosylamine -> ADP + N1-(5-Phospho-D-ribosyl)glycinamide + H+ + phosphate in the cytosol. phosphoribosylglycinamide synthetase (EC 6.3.4.13), encoded by ERR2221182.contigs.RAST.CDS.2814.
- 10-Formyltetrahydrofolate + N1-(5-Phospho-D-ribosyl)glycinamide -> N2-Formyl-N1-(5-phospho-D-ribosyl)glycinamide + H+ + 5,6,7,8-Tetrahydrofolate in the cytosol. phosphoribosylglycinamide formyltransferase, irreversible (EC 2.1.2.2), encoded by ERR2221182.contigs.RAST.CDS.2818.
- ATP + N2-Formyl-N1-(5-phospho-D-ribosyl)glycinamide + L-glutamine + H2O -> ADP + 2-(Formamido)-N1-(5-phospho-D-ribosyl)acetamidine + L-glutamate + H+ + phosphate in the cytosol. Phosphoribosylformylglycinamidine Synthase (EC 6.3.5.3), encoded by ERR2221182.contigs.RAST.CDS.1429 and ERR2221182.contigs.RAST.CDS.1429 and unknown gene.
- ATP + 2-(Formamido)-N1-(5-phospho-D-ribosyl)acetamidine -> ADP + 5-amino-1-(5-phospho-D-ribosyl)imidazole + 2 H+ + phosphate in the cytosol. phosphoribosylaminoimidazole synthase (EC 6.3.3.1), encoded by ERR2221182.contigs.RAST.CDS.2819.
- 5-amino-1-(5-phospho-D-ribosyl)imidazole + ATP + Bicarbonate -> 5-amino-1-(5-phospho-D-ribosyl)imidazole-4-carboxylate + ADP + H+ + phosphate in the cytosol. Phosphoribosylaminoimidazole carboxylase (EC 4.1.1.21), encoded by unknown gene and ERR2221182.contigs.RAST.CDS.2822.
- 5-amino-1-(5-phospho-D-ribosyl)imidazole-4-carboxylate + L-aspartate + ATP -> (S)-2-[5-Amino-1-(5-phospho-D-ribosyl)imidazole-4-carboxamido]succinate + ADP + H+ + phosphate in the cytosol. phosphoribosylaminoimidazolesuccinocarboxamide synthase (EC 6.3.2.6), encoded by ERR2221182.contigs.RAST.CDS.2821.